Sulfur metabolism in Alteromonas macleodii
Subsystem of MIT1002_2OrMore_SEED_model (C-CoMP-STC/GEM-mit1002), a genome-scale metabolic model of Alteromonas macleodii. It holds 4 reactions and 6 genes.
The model file names no subsystems; reactions are grouped by the subsystem or pathway that their identifiers have in BiGG, VMH, KEGG or MetaCyc, so a group may be only a fragment of its pathway.

reaction | equation | compartment | EC | gene rule | PMID
hydrogen-sulfide:NADP+ oxidoreductase | 3 H2O + 3 NADP + H2S <=> 3 NADPH + 3 H+ + Sulfite | cytosol_0 | 1.8.1.2, 1.8.2.2 | MIT1002_03380 or MIT1002_03379 | -
thiosulfate:cyanide sulfurtranserase | HCN + H2S2O3 <=> H+ + Sulfite + Thiocyanate | cytosol_0 | 2.8.1.1 | MIT1002_00065 | -
3 Phospho 5 adenylyl sulfate 3 phosphohydrolase | H2O + 3-phosphoadenylylsulfate => Phosphate + APS | cytosol_0 | 3.1.3.7 | MIT1002_03993 or MIT1002_01272 | -
adenosine 3 5 bisphosphate sulfite oxidized thioredoxin oxidoreductase 3 phosphoadenosine 5 phosphosulfate forming | 3-phosphoadenylylsulfate + trdrd => Adenosine 3-5-bisphosphate + H+ + Sulfite + trdox | cytosol_0 | 1.8.4.8 | MIT1002_03378 | -